AGORA2 Staphylococcus warneri SG1: genome-scale metabolic model of Staphylococcus warneri SG1 (version 2.01)
AGORA2 reconstructs the metabolism of human-associated microbes: drafts from KBase/ModelSEED refined with the DEMETER pipeline (Heinken et al. 2023, PMID 36658342).

The model has 2292 reactions, 1879 metabolites and 934 genes. Metabolites by compartment: cytosol 1388, extracellular space 491.

Subsystems (reactions, genes):
- Transport, extracellular: 513, 151
- Exchange/demand reaction: 508, 112
- Drug metabolism: 177, 8
- Glycerophospholipid metabolism: 162, 27
- Fatty acid synthesis: 117, 11
- Cell wall biosynthesis: 76, 35
- Nucleotide interconversion: 74, 40
- Valine, leucine, and isoleucine metabolism: 36, 23
- Glycolysis/gluconeogenesis: 35, 45
- Arginine and proline metabolism: 32, 34
- Folate metabolism: 31, 26
- Pyruvate metabolism: 24, 27
- Pyrimidine synthesis: 24, 14
- Pentose phosphate pathway: 24, 27
- Ubiquinone and other terpenoid-quinone biosynthesis: 23, 14
- Glycine, serine, alanine, and threonine metabolism: 23, 27
- Methionine and cysteine metabolism: 22, 25
- Citric acid cycle: 21, 23
- Reactions with no subsystem: 19, 32
- Peptide metabolism: 18, 3
- Pyrimidine catabolism: 16, 10
- Vitamin B2 metabolism: 13, 13
- Thiamine metabolism: 13, 17
- CoA synthesis: 12, 12
- Aminosugar metabolism: 12, 12
- NAD metabolism: 12, 10
- Purine synthesis: 11, 12
- Glutamate metabolism: 11, 13
- Phenylalanine metabolism: 11, 11
- Tryptophan metabolism: 10, 13
- Vitamin B12 metabolism: 10, 8
- Heme synthesis: 10, 10
- Lysine metabolism: 9, 12
- Propanoate metabolism: 9, 8
- Vitamin B6 metabolism: 9, 9
- Purine catabolism: 9, 8
- Pentose and glucuronate interconversions: 9, 13
- Fatty acid oxidation: 9, 6
- Urea cycle: 9, 10
- Alanine and aspartate metabolism: 9, 10
- Fructose and mannose metabolism: 9, 14
- Starch and sucrose metabolism: 7, 7
- Galactose metabolism: 6, 8
- Butanoate metabolism: 6, 9
- Sulfur metabolism: 6, 10
- Terpenoid backbone biosynthesis: 6, 4
- Squalene and cholesterol synthesis: 6, 8
- Glyoxylate and dicarboxylate metabolism: 6, 11
- Histidine metabolism: 6, 9
- Unassigned: 6, 5
- Tyrosine metabolism: 4, 5
- Beta-alanine metabolism: 4, 4
- Nucleotide salvage pathway: 4, 4
- Biotin metabolism: 4, 8
- Cholesterol metabolism: 4, 3
- Tetrahydrobiopterin metabolism: 3, 3
- Naphthalene degradation: 3, 1
- Inositol phosphate metabolism: 3, 1
- ROS detoxification: 3, 7
- Polycyclic aromatic hydrocarbon degradation: 2, 1
- Aminobenzoate degradation: 2, 4
- Methane metabolism: 2, 4
- Oxidative phosphorylation: 2, 5
- tRNA Charging: 2, 2
- Selenoamino acid metabolism: 2, 2
- Nitrogen metabolism: 2, 1
- Benzoate degradation: 1, 1
- Glutathione metabolism: 1, 3
- Lipopolysaccharide biosynthesis: 1, 1
- Taurine and hypotaurine metabolism: 1, 1
- Miscellaneous: 1, 1
- Plant polysaccharide degradation: 1, 1
- Vitamin A metabolism: 1, 1
- Lipoate metabolism: 1, 3
- Others: 1, 1
- Bile acid synthesis: 1, 1

Biomass reaction biomass041: 0.0079397 10-Formyltetrahydrofolate + 0.0079397 2-Demethylmenaquinone 8 + 0.0079397 5-Methyltetrahydrofolate + 0.0079397 acyl carrier protein + 0.0018061 Peptidoglycan polymer (n subunits) + 0.0079397 Adenosylcobalamin + 0.0018061 Anteisoheptadecanoyllipoteichoic acid (n=24), linked, unsubstituted + 0.0018061 Anteisoheptadecanoyllipoteichoic acid (n=24), linked, N-acetyl-D-glucosamine + 0.0018061 Anteisoheptadecanoyllipoteichoic acid (n=24), linked, D-alanine substituted + 0.0018061 Anteisoheptadecanoyllipoteichoic acid (n=24), linked, glucose substituted + 0.26756 L-alanine + 0.0079397 S-Adenosyl-L-methionine + 0.1934 L-arginine + 0.14833 L-asparagine + 0.14833 L-aspartate + 41.2914 ATP + 0.0079397 calcium(2+) + 0.0079397 Chloride + 0.0085871 cardiolipin (tetraoctadecanoyl, n-C18:0) + 0.0085871 cardiolipin (14-methyl-hexadecanoyl, anteiso-C17) + 0.0085871 cardiolipin (15-methyl-hexadecanoyl, iso-C17) + 0.0079397 Coenzyme A + 0.0079397 Co2+ + 0.026124 CTP + 0.0079397 Cu2+ + 0.056954 L-cysteine + 0.018093 dATP + 0.0087857 dCTP + 0.0087857 dGTP + DNA replication + 0.018093 dTTP + 0.0079397 Flavin adenine dinucleotide oxidized + 0.0079397 Fe2+ + 0.0079397 Fe3+ + 0.26101 L-glutamine + 0.26101 L-glutamate + 0.40933 Glycine + 0.0018061 glycerol teichoic acid (n=45), linked, unsubstituted + 0.0018061 glycerol teichoic acid (n=45), linked, D-ala substituted + 0.0018061 glycerol teichoic acid (n=45), linked, glucose substituted + 0.0079397 Reduced glutathione + 0.042403 GTP + 41.257 proton + 0.081948 L-histidine + 0.0018061 Isoheptadecanoyllipoteichoic acid (n=24), linked, unsubstituted + 0.0018061 Isoheptadecanoyllipoteichoic acid (n=24), linked, N-acetyl-D-glucosamine + 0.0018061 Isoheptadecanoyllipoteichoic acid (n=24), linked, D-alanine substituted + 0.0018061 Isoheptadecanoyllipoteichoic acid (n=24), linked, glucose substituted + 0.27043 L-isoleucine + 0.0079397 potassium + 0.34746 L-leucine + 0.3237 L-lysine + 0.1135 L-methionine + 0.0079397 magnesium + 0.0079397 Mn2+ + 0.0079397 Menaquinone 8 + 0.0079397 Nicotinamide adenine dinucleotide + 0.0079397 Nicotinamide adenine dinucleotide phosphate + 0.0085871 phosphatidylethanolamine (dioctadecanoyl, n-C18:0) + 0.0085871 Phosphatidylethanolamine (14-methyl-hexadecanoyl, anteiso-C17) + 0.0085871 Phosphatidylethanolamine (15-methyl-hexadecanoyl, iso-C17) + 0.0085871 Phosphatidylglycerol (dioctadecanoyl, n-C18:0) + 0.0085871 Phosphatidylglycerol (14-methyl-hexadecanoyl, anteiso-C17) + 0.0085871 Phosphatidylglycerol (15-methyl-hexadecanoyl, iso-C17) + 0.17619 L-phenylalanine + 0.0079397 Protoheme + 0.16103 L-proline + Protein biosynthesis + 0.0079397 Putrescine + 0.0079397 Pyridoxal 5-phosphate + 0.0079397 Ubiquinone-8 + 0.0079397 Riboflavin + RNA transcription + 0.21675 L-serine + 0.0079397 Siroheme + 0.0079397 sulfate + 0.0079397 Spermidine + 0.0018061 Stearoyllipoteichoic acid (n=24), linked, unsubstituted + 0.0018061 Stearoyllipoteichoic acid (n=24), linked, N-acetyl-D-glucosamine + 0.0018061 Stearoyllipoteichoic acid (n=24), linked, D-alanine substituted + 0.0018061 Stearoyllipoteichoic acid (n=24), linked, glucose substituted + 0.0018061 minor teichoic acid (acetylgalactosamine glucose phosphate, n=30) + 0.0079397 5,6,7,8-Tetrahydrofolate + 0.0079397 Thiamine diphosphate + 0.18684 L-threonine + 0.054496 L-tryptophan + 0.11104 L-tyrosine + 0.0018061 Undecaprenyl diphosphate + 0.028225 UTP + 0.30772 L-valine + 0.0079397 Zinc => 0.0072242 Peptidoglycan polymer (n-1 subunits) + 41.257 ADP + 0.0079397 apoprotein + Produced biomass + 0.0079397 Cobinamide + 0.0079397 5,6-Dimethylbenzimidazole + 45.354 Water + 41.2491 hydrogenphosphate + 0.1849 Diphosphate